Lysine metabolism in Homo sapiens
Subsystem of EC_HMR_wBiomass (SysBioChalmers/EnzymeConstrained_humanModels), a genome-scale metabolic model of Homo sapiens. It holds 4 reactions.
The model file names no subsystems; reactions are grouped by the subsystem or pathway that their identifiers have in BiGG, VMH, KEGG or MetaCyc, so a group may be only a fragment of its pathway.

1. HMR_6974
   lysine => L-lysine + H2O  (cytosol)

2. HMR_8017
   H2O + lysine + O2 => 6-amino-2-oxohexanoate + H2O2 + NH3  (peroxisome)

3. HMR_8018
   6-amino-2-oxohexanoate => delta1-piperideine-2-carboxylate + H2O  (peroxisome)

4. HMR_8019
   delta1-piperideine-2-carboxylate + H+ + NADH => L-pipecolate + NAD+  (peroxisome)